One subsystem of 386585.154 (emmamglass/ProbioticsAndWomensHealth), a genome-scale metabolic model of Escherichia coli O157:H7 str. Sakai: 24 reactions and 43 genes.
The model file names no subsystems; reactions are grouped by the subsystem or pathway that their identifiers have in BiGG, VMH, KEGG or MetaCyc, so a group may be only a fragment of its pathway.
Gene identifiers with a prefix, such as ecs:ECs1260, appear to be sequence matches in KEGG and can belong to other species.

1. (S)-1-Pyrroline-5-Carboxylate:Nadp+ Oxidoreductase, EC 1.5.1.12
   1-Pyrroline-5-carboxylate + 2 H2O + NADP ⇌ NADPH + L-Glutamate + H+  (cytosol)
   Genes: ecs:ECs1260

2. 1-Pyrroline-5-Carboxylate Dehydrogenase, EC 1.5.1.12
   2 H2O + NAD + 1-Pyrroline-5-carboxylate ⇌ NADH + L-Glutamate + H+  (cytosol)
   Genes: ecs:ECs1260

3. Gaba Transaminase, EC 2.6.1.19
   2-Oxoglutarate + GABA ⇌ L-Glutamate + 4-Oxobutanoate  (cytosol)
   Genes: ecs:ECs3523 or ece:Z2486

4. Glutamate-Ammonia Ligase, EC 6.3.1.2
   ATP + NH3 + L-Glutamate → ADP + Phosphate + L-Glutamine + H+  (cytosol)
   Genes: eco:b3870

5. GLUN, EC 3.5.1.2, 3.5.1.38, 6.3.5.4
   L-Glutamine + H2O → NH3 + L-Glutamate  (cytosol)
   Genes: eco:b1524 or ece:Z0038 or haxi:HAALTHF_04080n or moy:CVS54_01029 or ece:Z0606 or fto:X557_09730 or hht:F506_08165 or eco:b0032

6. Glutamate Dehydrogenase 2, EC 1.4.1.3, 1.4.1.4
   H2O + NADP + L-Glutamate ⇌ NADPH + NH3 + 2-Oxoglutarate + H+  (cytosol)
   Genes: ece:Z2793 or ecf:ECH74115_4535 or ece:Z4577 or cen:LH86_02985 or lri:NCTC12151_02901 or rev:HUE57_11660

7. 2-Oxoglutaramate amidohydrolase, EC 3.5.1.-, 3.5.1.111, 3.5.1.3
   2-Oxoglutaramate + H2O ⇌ NH3 + 2-Oxoglutarate  (cytosol)
   Genes: hgn:E6W36_08880 or gtk:GT3570_04580 or cthm:CFE_0449 or ece:Z0276

8. GOGAT, EC 1.4.1.13
   NADP + 2 L-Glutamate ⇌ NADPH + 2-Oxoglutarate + L-Glutamine + H+  (cytosol)
   Genes: ecf:ECH74115_4535 or ece:Z4577 or cen:LH86_02985 or lri:NCTC12151_02901 or rev:HUE57_11660

9. ALT, EC 2.6.1.2
   2-Oxoglutarate + L-Alanine ⇌ Pyruvate + L-Glutamate  (cytosol)
   Genes: ece:Z3551 or lrn:CMV25_06685 or lhk:LHK_02491

10. L-Alanine:NAD+ oxidoreductase (deaminating), EC 1.4.1.1
   H2O + NAD + L-Alanine ⇌ NADH + NH3 + Pyruvate + H+  (cytosol)
   Genes: tfa:BW733_09705

11. Glucosamine--Fructose-6-Phosphate Aminotransferase (Isomerizing), EC 2.6.1.16
   L-Glutamine + D-fructose-6-phosphate ⇌ L-Glutamate + D-Glucosamine phosphate  (cytosol)
   Genes: lfu:HR49_19875 or ecs:ECs4671

12. GLUDC, EC 4.1.1.15
   L-Glutamate + H+ → CO2 + GABA  (cytosol)
   Genes: ece:Z4930 or eco:b1493

13. 2-oxoglutarate-glutamate aminotransferase, EC 2.6.1.1
   2-Oxoglutarate + L-Aspartate ⇌ L-Glutamate + Oxaloacetate  (cytosol)
   Genes: ece:Z1275

14. 2-Oxosuccinamate amidohydrolase, EC 3.5.1.-, 3.5.1.3
   2-Oxosuccinamate + H2O ⇌ NH3 + Oxaloacetate  (cytosol)
   Genes: hgn:E6W36_08880 or gtk:GT3570_04580 or cthm:CFE_0449 or ece:Z0276

15. AS, EC 6.3.5.4
   H2O + ATP + L-Aspartate + L-Glutamine → PPi + AMP + L-Glutamate + 2 H+ + L-Asparagine  (cytosol)
   Genes: ece:Z0821

16. ASNN, EC 3.5.1.1, 3.5.1.38
   H2O + L-Asparagine → NH3 + L-Aspartate  (cytosol)
   Genes: eco:b1767 or hht:F506_08165 or ece:Z4302 or oan:Oant_0630

17. L-Aspartate:ammonia ligase (AMP-forming), EC 6.3.1.1, 6.3.5.4
   ATP + NH3 + L-Aspartate → L-Asparagine + PPi + AMP + 2 H+  (cytosol)
   Genes: ece:Z5245

18. L-Aspartate ammonia-lyase, EC 3.5.1.38, 4.3.1.1
   L-Aspartate ⇌ NH3 + Fumarate  (cytosol)
   Genes: eco:b4139

19. 2-(Nomega-L-arginino)succinate arginine-lyase (fumarate-forming), EC 4.3.2.1
   L-Argininosuccinate ⇌ L-Arginine + Fumarate  (cytosol)
   Genes: ece:Z5518

20. L-ASPARTATE-OXIDASE-RXN, EC 1.4.3.16, 1.4.3.2
   H2O + O2 + L-Aspartate → NH3 + H2O2 + Oxaloacetate  (cytosol)
   Genes: ece:Z3856

21. Aspartate Racemase, EC 5.1.1.13
   L-Aspartate ⇌ D-Aspartate  (cytosol)
   Genes: hpar:AL518_18210

22. ARGSS, EC 6.3.4.5
   ATP + L-Aspartate + Citrulline → PPi + AMP + 2 H+ + L-Argininosuccinate  (cytosol)
   Genes: ece:Z4534

23. Succinate-Semialdehyde Dehydrogenase (Nad(P)+), EC 1.2.1.16, 1.2.1.79
   4-Oxobutanoate + H2O + NADP ⇌ NADPH + Succinate + 2 H+  (cytosol)
   Genes: ece:Z3959 or ece:Z2178

24. Succinate-semialdehyde dehydrogenase, EC 1.2.1.16, 1.2.1.24
   H2O + NAD + 4-Oxobutanoate ⇌ NADH + Succinate + 2 H+  (cytosol)
   Genes: ece:Z3959 or ece:Z2178

Subsystem: Alanine, aspartate and glutamate metabolism